Pantothenate and CoA biosynthesis in Bacillus cereus subsp. cytotoxis (strain NVH 391-98)
Subsystem of Path2Models BMID000000141238, a genome-scale metabolic model of Bacillus cereus subsp. cytotoxis (strain NVH 391-98). It holds 20 reactions and 40 genes.
The model assigns no subsystems; reactions are grouped by the KEGG pathway of their KEGG reaction, so a group may be only a fragment of its pathway. Arrows are two-way because the pipeline did not curate directions.

1. pyruvate:pyruvate acetaldehydetransferase (decarboxylating), EC 2.2.1.6, 4.1.3.18
   H(+) + 2 pyruvate <=> CO(2) + 2-acetyllactate  (intracellular)
   Genes: ilvB [Bcer98_1120] or ilvN [Bcer98_1121] or MetaCyc_GH2A_1232_MONOMER or MetaCyc_GH2A_1233_MONOMER or MetaCyc_GH2A_1558_MONOMER

2. 2,3-Dihydroxy-3-methylbutanoate:NADP+ oxidoreductase (isomerizing), EC 1.1.1.86
   H(+) + 2-acetyllactate + NADPH <=> NADP(+) + 2,3-dihydroxy-3-methylbutanoate  (intracellular)
   Genes: ilvC [Bcer98_1122] or MetaCyc_GH2A_1234_MONOMER

3. 2,3-Dihydroxy-3-methylbutanoate hydro-lyase, EC 4.2.1.9
   2,3-dihydroxy-3-methylbutanoate <=> H2O + 3-methyl-2-oxobutanoate  (intracellular)
   Genes: ilvD [Bcer98_1446] or MetaCyc_GH2A_1559_MONOMER

4. L-Valine:2-oxoglutarate aminotransferase, EC 2.6.1.42, 2.6.1.6
   3-methyl-2-oxobutanoate + L-glutamate <=> L-valine zwitterion + 2-oxoglutarate  (intracellular)
   Genes: ilvE [Bcer98_1444] or BCER98_RS14450 [Bcer98_2859] or MetaCyc_GH2A_1557_MONOMER

5. 5,10-Methylenetetrahydrofolate:3-methyl-2-oxobutanoate hydroxymethyltransferase, EC 2.1.2.11
   (6R)-5,10-methylenetetrahydrofolate + H2O + 3-methyl-2-oxobutanoate <=> (6S)-5,6,7,8-tetrahydrofolate + 2-dehydropantoate  (intracellular)
   Genes: panB [Bcer98_1262] or MetaCyc_GH2A_1374_MONOMER

6. (R)-Pantoate:NADP+ 2-oxidoreductase, EC 1.1.1.169
   H(+) + NADPH + 2-dehydropantoate <=> NADP(+) + (R)-pantoate  (intracellular)
   Genes: panE [Bcer98_2570] or MetaCyc_GH2A_2678_MONOMER

7. (R)-Pantoate:beta-alanine ligase (AMP-forming), EC 6.3.2.1
   H(+) + diphosphate(3-) + AMP + (R)-pantothenate <=> beta-alanine zwitterion + ATP + (R)-pantoate  (intracellular)
   Genes: panC [Bcer98_1263] or MetaCyc_GH2A_1375_MONOMER

8. L-aspartate 1-carboxy-lyase (beta-alanine-forming), EC 4.1.1.11, 4.1.1.15
   H(+) + L-aspartate(1-) <=> CO(2) + beta-alanine zwitterion  (intracellular)
   Genes: panD [Bcer98_1264] or MetaCyc_GH2A_1376_MONOMER

9. Pantothenate amidohydrolase, EC 3.5.1.22
   H2O + (R)-pantothenate <=> beta-alanine zwitterion + (R)-pantoate  (intracellular)
   Genes: panC [Bcer98_1263]

10. N-[(R)-4'-Phosphopantothenoyl]-L-cysteine carboxy-lyase, EC 4.1.1.36
   H(+) + N-[(R)-4-phosphonatopantothenoyl]-L-cysteinate <=> CO(2) + D-pantetheine 4'-phosphate  (intracellular)
   Genes: coaBC [Bcer98_2521] or MetaCyc_GH2A_2629_MONOMER

11. ATP:pantothenate 4'-phosphotransferase, EC 2.7.1.33, 2.7.1.34
   H(+) + D-pantetheine 4'-phosphate + ADP <=> pantetheine + ATP  (intracellular)
   Genes: BCER98_RS00370 [Bcer98_0061] or coaW [Bcer98_1989]

12. ATP:pantetheine-4'-phosphate adenylyltransferase, EC 2.7.7.3
   H(+) + ATP + D-pantetheine 4'-phosphate <=> diphosphate(3-) + 3'-dephospho-CoA(2-)  (intracellular)
   Genes: coaD [Bcer98_2632] or MetaCyc_GH2A_2740_MONOMER

13. ATP:dephospho-CoA 3'-phosphotransferase, EC 2.7.1.24
   H(+) + CoA + ADP <=> ATP + 3'-dephospho-CoA(2-)  (intracellular)
   Genes: coaE [Bcer98_3269] or MetaCyc_GH2A_3379_MONOMER

14. Dephospho-CoA nucleotidohydrolase, EC 3.6.1.9
   H2O + 3'-dephospho-CoA(2-) <=> 2 H(+) + AMP + D-pantetheine 4'-phosphate  (intracellular)
   Genes: coaD [Bcer98_2632]

15. [Acyl-carrier-protein] 4'-pantetheine-phosphohydrolase, EC 3.1.4.14
   H2O + holo-[acyl-carrier protein] <=> apo-[acyl-carrier protein] + D-pantetheine 4'-phosphate  (intracellular)

16. CoA:apo-[acyl-carrier-protein] pantetheinephosphotransferase, EC 2.7.8.-, 2.7.8.7
   CoA + apo-[acyl-carrier protein] <=> adenosine 3',5'-bisphosphate + holo-[acyl-carrier protein]  (intracellular)
   Genes: acpS [Bcer98_0236] or BCER98_RS07825 [Bcer98_1491] or BCER98_RS09115 [Bcer98_1761] or BCER98_RS09470 [Bcer98_1832] or BCER98_RS16100 [Bcer98_3191] or MetaCyc_GH2A_1604_MONOMER or MetaCyc_GH2A_1874_MONOMER or MetaCyc_GH2A_1945_MONOMER or MetaCyc_GH2A_3299_MONOMER or MetaCyc_GH2A_277_MONOMER

17. (R)-4'-Phosphopantothenate:L-cysteine ligase, EC 6.3.2.5
   H(+) + diphosphate(3-) + AMP + N-[(R)-4-phosphonatopantothenoyl]-L-cysteinate <=> ATP + (R)-4'-phosphopantothenate + L-cysteine zwitterion  (intracellular)
   Genes: coaBC [Bcer98_2521]

18. (R)-4'-Phosphopantothenate:L-cysteine ligase, EC 6.3.2.5
   (R)-4'-phosphopantothenate + L-cysteine zwitterion + CTP(3-) <=> H(+) + diphosphate(3-) + CMP + N-[(R)-4-phosphonatopantothenoyl]-L-cysteinate  (intracellular)
   Genes: coaBC [Bcer98_2521] or MetaCyc_GH2A_2629_MONOMER

19. ATP:pantothenate 4'-phosphotransferase, EC 2.7.1.33
   H(+) + N-[(R)-4-phosphonatopantothenoyl]-L-cysteinate + ADP <=> ATP + N-[(R)-pantothenoyl]-L-cysteinate  (intracellular)
   Genes: BCER98_RS00370 [Bcer98_0061] or coaW [Bcer98_1989]

20. ATP:pantothenate 4'-phosphotransferase, EC 2.7.1.33
   H(+) + (R)-4'-phosphopantothenate + ADP <=> ATP + (R)-pantothenate  (intracellular)
   Genes: BCER98_RS00370 [Bcer98_0061] or coaW [Bcer98_1989] or MetaCyc_GH2A_75_MONOMER or MetaCyc_GH2A_2101_MONOMER